modelColonErrors (franciscozorrilla/Chalmers-iGEM2018), a genome-scale metabolic model of an organism or community that the file does not name: subsystems with one or two reactions

Nitrogen metabolism
1. HMR_5407, EC 4.2.1.1
   CO2 + H2O <=> carbonate  (extracellular)

Fatty acid desaturation (odd-chain)
1. Stearoyl Coenzyme A 9-Desaturase (HMR_2288), EC 1.14.19.1
   H+ + heptadecanoyl-CoA + NADPH + O2 => (10Z)-heptadecenoyl-CoA + 2 H2O + NADP+  (cytosol)
2. Stearoyl Coenzyme A 9-Desaturase (HMR_2289), EC 1.14.19.1
   H+ + heptadecanoyl-CoA + NADPH + O2 => 9-heptadecenoyl-CoA + 2 H2O + NADP+  (cytosol)

Glucocorticoid biosynthesis
1. 3Beta-Hydroxy-Delta5-Steroid Dehydrogenase (HMR_1979), EC 1.1.1.145
   NAD+ + pregnenolone => H+ + NADH + pregn-5-ene-3,20-dione  (cytosol)
2. Steroid Delta-Isomerase (HMR_1980), EC 5.3.3.1
   pregn-5-ene-3,20-dione => progesterone  (cytosol)

Ascorbate and aldarate metabolism
1. HMR_6396
   dehydroascorbic acid + H+ + NADPH => ascorbate + NADP+  (cytosol)

Vitamin B12 metabolism
1. HMR_8615, EC 2.5.1.17
   ATP + cob(II)alamin + H+ <=> cob(I)alamin + triphosphate  (mitochondria)
2. HMR_8616, EC 2.5.1.17
   ATP [mitochondria] + cob(I)alamin [mitochondria] + H+ [cytosol] <=> cobamide-coenzyme [mitochondria] + triphosphate [mitochondria]

Transport, Golgi to lysosome
1. HMR 7432 (HMR_7432)
   [protein]-L-serine [Golgi apparatus] <=> [protein]-L-serine [lysosome]

Artificial reactions
1. HMR_9725
   NADP+ [cytosol] + NADPH [nucleus] <=> NADP+ [nucleus] + NADPH [cytosol]